YL27 (AGStecher/OMM12-Resource): L-aspartate degradation II
Organism: an organism or community that the file does not name
8 reactions and 3 genes.

1. (S)-malate:NAD+ oxidoreductase (rxn00248_c0), EC 1.1.1.37
   NAD + L-Malate <=> H+ + NADH + Oxaloacetate  (cytosol)
   Genes: QQR08684_1

2. L-Aspartate:2-oxoglutarate aminotransferase (rxn00260_c0), EC 2.6.1.1
   2-Oxoglutarate + L-Aspartate <=> L-Glutamate + Oxaloacetate  (cytosol)
   Genes: QQR10313_1

3. L-Phenylalanine:2-oxoglutarate aminotransferase (rxn00493_c0), EC 2.6.1.1, 2.6.1.57, 2.6.1.27
   2-Oxoglutarate + L-Phenylalanine <=> L-Glutamate + Phenylpyruvate  (cytosol)
   Genes: QQR10070_1 or QQR10313_1

4. L-Tyrosine:2-oxoglutarate aminotransferase (rxn00527_c0), EC 2.6.1.1
   2-Oxoglutarate + L-Tyrosine <=> L-Glutamate + p-hydroxyphenylpyruvate  (cytosol)
   Genes: QQR10070_1 or QQR10313_1

5. L-Cysteine:2-oxoglutarate aminotransferase (rxn00647_c0), EC 2.6.1.1
   2-Oxoglutarate + L-Cysteine <=> L-Glutamate + Mercaptopyruvate  (cytosol)
   Genes: QQR10313_1

6. L-Cysteate:2-oxoglutarate aminotransferase (rxn01757_c0), EC 2.6.1.1
   2-Oxoglutarate + L-Cysteate <=> L-Glutamate + 3-Sulfopyruvate  (cytosol)
   Genes: QQR10313_1

7. 3-Sulfino-L-alanine:2-oxoglutarate aminotransferase (rxn01906_c0), EC 2.6.1.1
   2-Oxoglutarate + 3-Sulfinoalanine <=> L-Glutamate + 3-Sulfinopyruvate  (cytosol)
   Genes: QQR10313_1

8. L-erythro-4-Hydroxyglutamate:2-oxoglutarate aminotransferase (rxn15507_c0), EC 2.6.1.1
   2-Oxoglutarate + (2S,4R)-2-amino-4-hydroxypentanedioate <=> L-Glutamate + (2R)-2-hydroxy-4-oxopentanedioate  (cytosol)
   Genes: QQR10313_1